Transport in Limosilactobacillus reuteri MM4-1A
Subsystem of MegaModel for ASV00057 from 10 GCFs (ModelSEED/ProjectNotebooks), a genome-scale metabolic model of Limosilactobacillus reuteri MM4-1A. It holds 64 reactions and 51 genes.
The model file names no subsystems; reactions are grouped by the subsystem or pathway that their identifiers have in BiGG, VMH, KEGG or MetaCyc, so a group may be only a fragment of its pathway.

- L-arabinose [extracellular space] + ATP [cytosol] + Water [cytosol] -> ADP [cytosol] + L-arabinose [cytosol] + proton [cytosol] + hydrogenphosphate [cytosol]. L-arabinose transport via ABC system (EC 3.6.3.17), no gene assigned.
- L-arabinose [extracellular space] + proton [extracellular space] <-> L-arabinose [cytosol] + proton [cytosol]. L-arabinose transport via proton symport, encoded by 548485.3.peg.655.
- L-asparagine [extracellular space] + proton [extracellular space] <-> L-asparagine [cytosol] + proton [cytosol]. L-asparagine reversible transport via proton symport, no gene assigned.
- L-aspartate [extracellular space] + proton [extracellular space] <-> L-aspartate [cytosol] + proton [cytosol]. L-aspartate reversible transport via proton symport, no gene assigned.
- Adenosylcobalamin [cytosol] -> Adenosylcobalamin [extracellular space]. Release of B12 by SIMPle Diffusion, no gene assigned.
- Cadmium [cytosol] + ATP [cytosol] + Water [cytosol] -> Cadmium [extracellular space] + ADP [cytosol] + proton [cytosol] + hydrogenphosphate [cytosol]. cadmium transport out via ABC system (EC 3.6.3.3, 3.6.3.46), encoded by 548485.3.peg.835 and 548485.3.peg.836.
- Co2+ [cytosol] <-> Co2+ [extracellular space]. cobalt transport in/out via permease (no H+), encoded by 548485.3.peg.463.
- cytosine [extracellular space] + proton [extracellular space] -> cytosine [cytosol] + proton [cytosol]. cytosine transport in via proton symport, encoded by 548485.3.peg.1343.
- Diacetyl [cytosol] + proton [extracellular space] -> Diacetyl [extracellular space] + proton [cytosol]. diacetyl transport out via proton antiport, no gene assigned.
- D-alanine [extracellular space] + proton [extracellular space] <-> D-alanine [cytosol] + proton [cytosol]. D-Alanine Transport via Proton Symport, encoded by 548485.3.peg.1567 or 548485.3.peg.1567 or 548485.3.peg.244 or 548485.3.peg.244.
- ATP [cytosol] + Fe2+ [extracellular space] + Water [cytosol] -> ADP [cytosol] + Fe2+ [cytosol] + proton [cytosol] + hydrogenphosphate [cytosol]. iron (II) transport via ABC system, encoded by 548485.3.peg.1232.
- ATP [cytosol] + Fe3+ [extracellular space] + Water [cytosol] -> Fe3+ [cytosol] + ADP [cytosol] + proton [cytosol] + hydrogenphosphate [cytosol]. iron (III) transport via ABC system (EC 3.6.3.30), no gene assigned.
- galactitol [extracellular space] + Phosphoenolpyruvate [cytosol] -> Galactitol 1-phosphate [cytosol] + Pyruvate [cytosol]. Galactitol transport via PEP:Pyr PTS, encoded by (548485.3.peg.168 and 548485.3.peg.1812) or (548485.3.peg.168 and 548485.3.peg.633).
- ATP [cytosol] + D-Galactose [extracellular space] + Water [cytosol] -> ADP [cytosol] + D-Galactose [cytosol] + proton [cytosol] + hydrogenphosphate [cytosol]. D-galactose transport via ABC system (EC 3.6.3.17), no gene assigned.
- D-gluconate [extracellular space] + proton [extracellular space] <-> D-gluconate [cytosol] + proton [cytosol]. D-gluconate transport via proton symport, reversible, encoded by 548485.3.peg.1184 or 548485.3.peg.1201.
- ATP [cytosol] + D-glucose [extracellular space] + Water [cytosol] -> ADP [cytosol] + D-glucose [cytosol] + proton [cytosol] + hydrogenphosphate [cytosol]. D-glucose transport via ABC system (EC 3.6.3.17), no gene assigned.
- L-glutamate [extracellular space] + proton [extracellular space] <-> L-glutamate [cytosol] + proton [cytosol]. L-glutamate transport via proton symport, reversible, encoded by 548485.3.peg.69.
- ATP [cytosol] + glycine betaine [extracellular space] + Water [cytosol] -> glycine betaine [cytosol] + ADP [cytosol] + proton [cytosol] + hydrogenphosphate [cytosol]. Glycine betaine transport via ABC system, encoded by 548485.3.peg.1371 and 548485.3.peg.1372.
- proton [extracellular space] + L-isoleucine [extracellular space] <-> L-isoleucine [cytosol] + proton [cytosol]. L-isoleucine reversible transport via proton symport, encoded by 548485.3.peg.158 or 548485.3.peg.479.
- proton [extracellular space] + L-leucine [extracellular space] <-> proton [cytosol] + L-leucine [cytosol]. L-leucine reversible transport via proton symport, encoded by 548485.3.peg.158 or 548485.3.peg.479.
- ATP [cytosol] + Water [cytosol] + Maltose [extracellular space] -> ADP [cytosol] + proton [cytosol] + Maltose [cytosol] + hydrogenphosphate [cytosol]. maltose transport via ABC system (EC 3.6.3.19), no gene assigned.
- ATP [cytosol] + Water [cytosol] + mannotriose (beta-1,4) [extracellular space] -> ADP [cytosol] + proton [cytosol] + mannotriose (beta-1,4) [cytosol] + hydrogenphosphate [cytosol]. mannotriose transport via ABC transporter, no gene assigned.
- ATP [cytosol] + Water [cytosol] + Melibiose [extracellular space] -> ADP [cytosol] + proton [cytosol] + Melibiose [cytosol] + hydrogenphosphate [cytosol]. melibiose transport via ABC system (import), no gene assigned.
- ATP [cytosol] + Water [cytosol] + D-Methionine [extracellular space] -> D-Methionine [cytosol] + ADP [cytosol] + proton [cytosol] + hydrogenphosphate [cytosol]. D-methionine transport via ABC system, encoded by (548485.3.peg.1377 and 548485.3.peg.1379) or (548485.3.peg.1377 and 548485.3.peg.1488) or (548485.3.peg.1377 and 548485.3.peg.677).
- ATP [cytosol] + Water [cytosol] + L-Methionine Sulfoxide [extracellular space] -> L-Methionine Sulfoxide [cytosol] + ADP [cytosol] + proton [cytosol] + hydrogenphosphate [cytosol]. L-methionine S-oxide transport via ABC system, encoded by (548485.3.peg.1377 and 548485.3.peg.1379) or (548485.3.peg.1377 and 548485.3.peg.1488) or (548485.3.peg.1377 and 548485.3.peg.677).
- L-methionine-R-sulfoxide [extracellular space] + ATP [cytosol] + Water [cytosol] -> L-methionine-R-sulfoxide [cytosol] + ADP [cytosol] + proton [cytosol] + hydrogenphosphate [cytosol]. L-methionine R-oxide transport via ABC system, encoded by (548485.3.peg.1377 and 548485.3.peg.1379) or (548485.3.peg.1377 and 548485.3.peg.1488) or (548485.3.peg.1377 and 548485.3.peg.677).
- ATP [cytosol] + Water [cytosol] + L-methionine [extracellular space] -> ADP [cytosol] + proton [cytosol] + L-methionine [cytosol] + hydrogenphosphate [cytosol]. L-methionine transport via ABC system, encoded by 548485.3.1377_24.peg or 548485.3.1378_23.peg or 548485.3.1379_25.peg or 548485.3.1488_25.peg or 548485.3.677_25.peg.
- proton [extracellular space] + Mn2+ [extracellular space] -> Mn2+ [cytosol] + proton [cytosol]. manganese transport in via proton symport, encoded by 548485.3.peg.428 or 548485.3.peg.708.
- proton [extracellular space] + Nitrate [extracellular space] -> proton [cytosol] + Nitrate [cytosol]. nitrate transport in via proton symport, encoded by 548485.3.peg.1788.
- Nitrite [cytosol] + Nitrate [extracellular space] -> Nitrite [extracellular space] + Nitrate [cytosol]. nitrate transport in via nitrite antiport, encoded by 548485.3.1788_11.peg.
- proton [extracellular space] + L-phenylalanine [extracellular space] <-> proton [cytosol] + L-phenylalanine [cytosol]. L-phenylalanine reversible transport via proton symport, no gene assigned.
- ATP [cytosol] + Water [cytosol] + hydrogenphosphate [extracellular space] -> ADP [cytosol] + proton [cytosol] + 2 hydrogenphosphate [cytosol]. phosphate transport via ABC system (EC 3.6.3.27), encoded by 548485.3.peg.695 and 548485.3.peg.696 and 548485.3.peg.697 and 548485.3.peg.698.
- ATP [cytosol] + Water [cytosol] + L-proline [extracellular space] -> ADP [cytosol] + proton [cytosol] + hydrogenphosphate [cytosol] + L-proline [cytosol]. L-proline transport via ABC system, encoded by 548485.3.peg.1372.
- ATP [cytosol] + Water [cytosol] + Putrescine [extracellular space] -> Putrescine [cytosol] + ADP [cytosol] + proton [cytosol] + hydrogenphosphate [cytosol]. Putrescine-ABC transport (EC 3.6.3.31), encoded by 548485.3.peg.193 and 548485.3.peg.194 and 548485.3.peg.195 and 548485.3.peg.196.
- ATP [cytosol] + Water [cytosol] + D-ribose [extracellular space] -> ADP [cytosol] + proton [cytosol] + hydrogenphosphate [cytosol] + D-ribose [cytosol]. D-ribose transport via ABC system (EC 3.6.3.17), encoded by 548485.3.peg.583.
- proton [extracellular space] + L-serine [extracellular space] <-> proton [cytosol] + L-serine [cytosol]. L-serine reversible transport via proton symport, encoded by 548485.3.peg.1567 or 548485.3.peg.244.
- proton [extracellular space] + sulfate [extracellular space] <-> sulfate [cytosol] + proton [cytosol]. sulfate transport in via proton symport, no gene assigned.
- ATP [cytosol] + Water [cytosol] + Spermidine [extracellular space] -> Spermidine [cytosol] + ADP [cytosol] + proton [cytosol] + hydrogenphosphate [cytosol]. spermidine transport via ABC system (EC 3.6.3.31), encoded by 548485.3.peg.193 and 548485.3.peg.194 and 548485.3.peg.195 and 548485.3.peg.196.
- proton [extracellular space] + L-threonine [extracellular space] <-> proton [cytosol] + L-threonine [cytosol]. L-threonine reversible transport via proton symport, no gene assigned.
- proton [extracellular space] + L-tryptophan [extracellular space] <-> L-tryptophan [cytosol] + proton [cytosol]. L-tryptophan reversible transport via proton symport, no gene assigned.
- proton [extracellular space] + L-tyrosine [extracellular space] <-> proton [cytosol] + L-tyrosine [cytosol]. L-tyrosine reversible transport via proton symport, no gene assigned.
- proton [extracellular space] + uracil [extracellular space] -> proton [cytosol] + uracil [cytosol]. uracil transport in via proton symport, encoded by 548485.3.peg.1343 or 548485.3.peg.637.
- proton [extracellular space] + L-valine [extracellular space] <-> L-valine [cytosol] + proton [cytosol]. L-valine reversible transport via proton symport, encoded by 548485.3.peg.158 or 548485.3.peg.479.
- proton [extracellular space] + Xanthine [extracellular space] -> proton [cytosol] + Xanthine [cytosol]. xanthine transport in via proton symport, encoded by 548485.3.461.peg.
- N-acetyl-D-glucosamine [extracellular space] + Phosphoenolpyruvate [cytosol] -> N-acetyl-D-glucosamine 6-phosphate(2-) [cytosol] + Pyruvate [cytosol]. N-Acetyl-D-glucosamine transport via PEP:Pyr PTS (EC 2.7.1.69), encoded by unknown genes and (LRATCC53608_RS03315 or LRATCC53608_RS07415).
- Arbutin [extracellular space] + Phosphoenolpyruvate [cytosol] -> Arbutin 6-phosphate [cytosol] + Pyruvate [cytosol]. arbutin transport via PEP:Pyr PTS, encoded by unknown gene and (LRATCC53608_RS07415 or LRATCC53608_RS03315) and unknown genes.
- D-Fructose [extracellular space] + Phosphoenolpyruvate [cytosol] -> D-Fructose 1-phosphate [cytosol] + Pyruvate [cytosol]. D-fructose transport via PEP:Pyr PTS, encoded by (LRATCC53608_RS03315 or LRATCC53608_RS07415) and unknown genes.
- D-Glucosamine [extracellular space] + Phosphoenolpyruvate [cytosol] -> D-Glucosamine 6-phosphate [cytosol] + Pyruvate [cytosol]. D-glucosamine transport via PEP:Pyr PTS, encoded by (LRATCC53608_RS07415 or LRATCC53608_RS03315) and unknown gene.
- D-glucose [extracellular space] + Phosphoenolpyruvate [cytosol] -> D-Glucose 6-phosphate [cytosol] + Pyruvate [cytosol]. D-glucose transport via PEP:Pyr PTS, encoded by unknown genes and (LRATCC53608_RS03315 or LRATCC53608_RS07415) and unknown gene.
- ATP [cytosol] + Water [cytosol] + Protoheme [extracellular space] -> ADP [cytosol] + proton [cytosol] + Protoheme [cytosol] + hydrogenphosphate [cytosol]. Heme transport via ABC system (EC 3.6.3.41), no gene assigned.
- ATP [cytosol] + Water [cytosol] + L-histidine [extracellular space] -> ADP [cytosol] + proton [cytosol] + L-histidine [cytosol] + hydrogenphosphate [cytosol]. L-histidine transport via ABC system (EC 3.6.3.21), encoded by LRATCC53608_RS08365.
- Maltose [extracellular space] + Phosphoenolpyruvate [cytosol] -> Maltose 6-phosphate [cytosol] + Pyruvate [cytosol]. maltose transport via PEP:Pyr PTS, encoded by unknown genes and (LRATCC53608_RS07415 or LRATCC53608_RS03315) and unknown gene.
- D-Mannose [extracellular space] + Phosphoenolpyruvate [cytosol] -> D-Mannose 6-phosphate [cytosol] + Pyruvate [cytosol]. D-mannose transport via PEP:Pyr PTS, encoded by unknown genes and (LRATCC53608_RS03315 or LRATCC53608_RS07415) and unknown genes.
- D-Mannitol [extracellular space] + Phosphoenolpyruvate [cytosol] -> D-Mannitol 1-phosphate [cytosol] + Pyruvate [cytosol]. mannitol transport via PEP:Pyr PTS, encoded by unknown genes and (LRATCC53608_RS07415 or LRATCC53608_RS03315) and unknown genes.
- Phosphoenolpyruvate [cytosol] + Salicin [extracellular space] -> Salicin 6-phosphate [cytosol] + Pyruvate [cytosol]. salicin transport via PEP:Pyr PTS, encoded by unknown gene and (LRATCC53608_RS03315 or LRATCC53608_RS07415) and unknown genes.
- Phosphoenolpyruvate [cytosol] + Sucrose [extracellular space] -> Pyruvate [cytosol] + Sucrose 6-phosphate [cytosol]. sucrose transport via PEP:Pyr PTS (EC 2.7.1.69), encoded by (LRATCC53608_RS03315 or LRATCC53608_RS07415) and unknown genes.
- ATP [cytosol] + Water [cytosol] + Thiamin [extracellular space] -> ADP [cytosol] + proton [cytosol] + hydrogenphosphate [cytosol] + Thiamin [cytosol]. thiamine transport via ABC system, encoded by LRATCC53608_RS01825 and LRATCC53608_RS01820 and unknown gene.
- Phosphoenolpyruvate [cytosol] + Trehalose [extracellular space] -> alpha,alpha-Trehalose 6-phosphate [cytosol] + Pyruvate [cytosol]. trehalose transport via PEP:Pyr PTS (EC 2.7.1.69), encoded by unknown genes and (LRATCC53608_RS07415 or LRATCC53608_RS03315).
- Cu2+ [extracellular space] + ATP [cytosol] + Water [cytosol] -> Cu2+ [cytosol] + ADP [cytosol] + proton [cytosol] + hydrogenphosphate [cytosol]. Copper transport via ABC system (EC 3.6.3.4), encoded by 548485.3.peg.835 and 548485.3.peg.836.
- ATP [cytosol] + Cu2+ [cytosol] + Water [cytosol] -> ADP [cytosol] + Cu2+ [extracellular space] + proton [cytosol] + hydrogenphosphate [cytosol]. Copper export via ATPase (EC 3.6.3, 3.6.3.4), encoded by 548485.3.peg.835 and 548485.3.peg.836.
- ATP [cytosol] + Water [cytosol] + magnesium [extracellular space] -> magnesium [cytosol] + ADP [cytosol] + proton [cytosol] + hydrogenphosphate [cytosol]. magnesium transport via ABC system (EC 3.6.3.2), no gene assigned.
- magnesium [cytosol] <-> magnesium [extracellular space]. magnesium transport in/out via permease (no H+), encoded by 548485.3.peg.463.
- Zinc [cytosol] + proton [extracellular space] + potassium [extracellular space] <-> proton [cytosol] + potassium [cytosol] + Zinc [extracellular space]. Zinc transport out via antiport, encoded by 548485.3.peg.758.
- ATP [cytosol] + Water [cytosol] + Zinc [extracellular space] -> ADP [cytosol] + proton [cytosol] + hydrogenphosphate [cytosol] + Zinc [cytosol]. zinc transport via ABC system (EC 3.6.3.5), encoded by 548485.3.peg.1403 and 548485.3.peg.1404 and 548485.3.peg.1405.

Genes: 548485.3.peg.655, 548485.3.peg.835, 548485.3.peg.836, 548485.3.peg.463, 548485.3.peg.1343, 548485.3.peg.1567, 548485.3.peg.244, 548485.3.peg.1232, 548485.3.peg.168, 548485.3.peg.1812, 548485.3.peg.633, 548485.3.peg.1184, 548485.3.peg.1201, 548485.3.peg.69, 548485.3.peg.1371, 548485.3.peg.1372, 548485.3.peg.158, 548485.3.peg.479, 548485.3.peg.1377, 548485.3.peg.1379, 548485.3.peg.1488, 548485.3.peg.677, 548485.3.1377_24.peg, 548485.3.1378_23.peg, 548485.3.1379_25.peg, 548485.3.1488_25.peg, 548485.3.677_25.peg, 548485.3.peg.428, 548485.3.peg.708, 548485.3.peg.1788, 548485.3.1788_11.peg, 548485.3.peg.695, 548485.3.peg.696, 548485.3.peg.697, 548485.3.peg.698, 548485.3.peg.193, 548485.3.peg.194, 548485.3.peg.195, 548485.3.peg.196, 548485.3.peg.583, 548485.3.peg.637, 548485.3.461.peg, 548485.3.peg.758, 548485.3.peg.1403, 548485.3.peg.1404, 548485.3.peg.1405, LRATCC53608_RS03315, LRATCC53608_RS07415, LRATCC53608_RS08365, LRATCC53608_RS01825, LRATCC53608_RS01820